Pyruvate metabolism in Helicobacter pylori (strain Lithuania75)
Subsystem of Path2Models BMID000000142168, a genome-scale metabolic model of Helicobacter pylori (strain Lithuania75). It holds 20 reactions and 25 genes.
The model assigns no subsystems; reactions are grouped by the KEGG pathway of their KEGG reaction, so a group may be only a fragment of its pathway. Arrows are two-way because the pipeline did not curate directions.

1. Acetyl-CoA:acetyl-CoA C-acetyltransferase (MNXR341_i), EC 2.3.1.16, 2.3.1.9
   CoA + acetoacetyl-CoA(4-) ⇌ 2 acetyl-CoA(4-)  (intracellular)
   Genes: HPLT_03445
   KEGG R00238

2. pyruvate:ferredoxin 2-oxidoreductase (CoA-acetylating) (MNXR56605_i), EC 1.2.7.-, 1.2.7.1
   H(+) + CO(2) + reduced ferredoxin + acetyl-CoA(4-) ⇌ CoA + oxidized ferredoxin + pyruvate  (intracellular)
   Genes: HPLT_05495 or HPLT_05500 or HPLT_05505 or HPLT_05510
   KEGG R01196

3. ATP:pyruvate,water phosphotransferase (MNXR4414_i), EC 2.7.9.2
   H2O + pyruvate + ATP ⇌ 2 H(+) + AMP + phosphoenolpyruvate + phosphate  (intracellular)
   Genes: HPLT_00640
   KEGG R00199

4. ATP:pyruvate 2-O-phosphotransferase (MNXR4545_i), EC 2.7.1.40
   pyruvate + ATP ⇌ H(+) + ADP + phosphoenolpyruvate  (intracellular)
   Genes: HPLT_01035 or HPLT_00640
   KEGG R00200

5. NTP:pyruvate O2-phosphotransferase (MNXR15015_i), EC 2.7.1.40
   pyruvate + ribonucleoside triphosphate ⇌ ribonucleoside diphosphate + phosphoenolpyruvate  (intracellular)
   Genes: HPLT_00640
   KEGG R02320

6. Acetyl-CoA:formate C-acetyltransferase (MNXR4175_i), EC 1.97.1.4, 2.3.1.54
   CoA + pyruvate ⇌ acetyl-CoA(4-) + formate  (intracellular)
   Genes: HPLT_05495 or HPLT_05500 or HPLT_05505 or HPLT_05510
   KEGG R00212

7. acetyl-CoA:phosphate acetyltransferase (MNXR4502_i), EC 2.3.1.8
   CoA + acetyl phosphate(2-) ⇌ acetyl-CoA(4-) + phosphate  (intracellular)
   Genes: HPLT_04590 or HPLT_04595
   KEGG R00230

8. acetyl adenylate:CoA acetyltransferase (MNXR56276_i), EC 6.2.1.1
   H(+) + AMP + acetyl-CoA(4-) ⇌ CoA + acetyl AMP  (intracellular)
   Genes: HPLT_02075
   KEGG R00236

9. ATP:acetate adenylyltransferase (MNXR56306_i), EC 6.2.1.1
   H(+) + acetate + ATP ⇌ diphosphate(3-) + acetyl AMP  (intracellular)
   Genes: HPLT_02075
   KEGG R00316

10. diphosphate:acetate phosphotransferase (MNXR8294_i), EC 2.7.2.12
   acetyl phosphate(2-) + phosphate ⇌ diphosphate(3-) + acetate  (intracellular)
   Genes: HPLT_04580 or HPLT_04585
   KEGG R00320

11. ATP:acetate phosphotransferase (MNXR390_i), EC 2.7.2.1, 2.7.2.15
   acetyl phosphate(2-) + ADP ⇌ acetate + ATP  (intracellular)
   Genes: HPLT_04580 or HPLT_04585
   KEGG R00315

12. Acetate:CoA ligase (ADP-forming) (MNXR9724_i), EC 6.2.1.13
   CoA + acetate + ATP ⇌ acetyl-CoA(4-) + ADP + phosphate  (intracellular)
   Genes: HPLT_02075
   KEGG R00229

13. Acetyl-CoA:carbon-dioxide ligase (ADP-forming) (MNXR358_i), EC 6.4.1.2
   H(+) + malonyl-CoA(5-) + ADP + phosphate ⇌ acetyl-CoA(4-) + ATP + bicarbonate  (intracellular)
   Genes: HPLT_02765 or HPLT_04840 or HPLT_05360 or HPLT_05365
   KEGG R00742

14. acetyl-CoA:enzyme N6-(dihydrolipoyl)lysine S-acetyltransferase (MNXR15075_i), EC 2.3.1.12
   dihydrolipoylprotein + acetyl-CoA(4-) ⇌ CoA + [Dihydrolipoyllysine-residue acetyltransferase] S-acetyldihydrolipoyllysine  (intracellular)
   Genes: HPLT_05495 or HPLT_05500 or HPLT_05505 or HPLT_05510
   KEGG R02569

15. R03270 (MNXR59470_i), EC 1.2.4.1
   H(+) + [Dihydrolipoyllysine-residue acetyltransferase] S-acetyldihydrolipoyllysine + Thiamine diphosphate ⇌ 2-Hydroxyethyl-ThPP + Enzyme N6-(lipoyl)lysine  (intracellular)
   Genes: HPLT_05495 or HPLT_05500 or HPLT_05505 or HPLT_05510
   KEGG R03270

16. pyruvate:thiamin diphosphate acetaldehydetransferase (decarboxylating) (MNXR59103_i), EC 1.2.4.1, 2.2.1.6, 4.1.1.1
   H(+) + H(+) + pyruvate + Thiamine diphosphate ⇌ CO(2) + 2-Hydroxyethyl-ThPP  (intracellular)
   Genes: HPLT_05495 or HPLT_05500 or HPLT_05505 or HPLT_05510
   KEGG R00014

17. enzyme N6-(dihydrolipoyl)lysine:NAD+ oxidoreductase (MNXR60456_i), EC 1.8.1.4
   H(+) + NADH(2-) + Enzyme N6-(lipoyl)lysine ⇌ dihydrolipoylprotein + NAD(+)  (intracellular)
   Genes: HPLT_02930 or HPLT_02935 or HPLT_02940 or HPLT_02945 or HPLT_05495 or HPLT_05500 or HPLT_05505 or HPLT_05510
   KEGG R07618

18. Succinate:ubiquinone oxidoreductase (MNXR35686_i), EC 1.3.5.1
   succinate(2-) + Ubiquinone ⇌ Ubiquinol + fumarate(2-)  (intracellular)
   Genes: HPLT_01000 or HPLT_01005 or HPLT_01010
   KEGG R02164

19. (S)-malate hydro-lyase (fumarate-forming) (MNXR2338_i), EC 4.2.1.2
   H2O + fumarate(2-) ⇌ (S)-malate  (intracellular)
   Genes: HPLT_06655
   KEGG R01082

20. (S)-Malate:(acceptor) oxidoreductase (MNXR59231_i), EC 1.1.5.4, 1.1.99.16
   H(+) + FAD + (S)-malate ⇌ H(+) + FADH2 + oxaloacetate  (intracellular)
   Genes: HPLT_00470
   KEGG R01257